AGORA2 Bacillus cereus LCT BC244: Pyrimidine synthesis
Organism: Bacillus cereus LCT BC244
21 reactions and 23 genes.

1. Carbamoyl-Phosphate Synthase (Glutamine-Hydrolysing) (CBPS), EC 6.3.5.5
   2 ATP + L-glutamine + H2O + Bicarbonate → 2 ADP + Carbamoyl phosphate + L-glutamate + 2 H+ + phosphate  (cytosol)
   Genes: 1163722.3.1033_4.peg or 1163722.3.1034_1.peg
   Rhea 18636; KEGG R00575; MetaNetX MNXR96485

2. aspartate carbamoyltransferase (ASPCT), EC 2.1.3.2
   L-aspartate + Carbamoyl phosphate → N-Carbamoyl-L-aspartate + H+ + phosphate  (cytosol)
   Genes: 1163722.3.1031_5.peg
   Rhea 20016; KEGG R01397; MetaNetX MNXR96080

3. Dihydroorotase (DHORTS), EC 3.5.2.3
   (S)-dihydroorotate + H2O ⇌ N-Carbamoyl-L-aspartate + H+  (cytosol)
   Genes: 1163722.3.1032_6.peg or 1163722.3.4981_6.peg
   Rhea 24299; KEGG R01993; MetaNetX MNXR97428

4. CTP Synthase (Glutamine) (CTPS2), EC 6.3.4.2
   ATP + L-glutamine + H2O + UTP → ADP + CTP + L-glutamate + 2 H+ + phosphate  (cytosol)
   Genes: 1163722.3.4246_19.peg
   Rhea 26429; KEGG R00573; MetaNetX MNXR96945

5. Orotidine-5-phosphate pyrophosphate phosphoribosyltransferase (OROTPT), EC 2.4.2.10
   Orotate + 5-Phospho-alpha-D-ribose 1-diphosphate → Orotidine 5-phosphate + Diphosphate  (cytosol)
   Genes: 1163722.3.1038_13.peg or 1163722.3.5086_13.peg
   MetaNetX MNXR69599

6. Orotidine-5-Phosphate Decarboxylase (OMPDC), EC 4.1.1.23
   H+ + Orotidine 5-phosphate → CO2 + UMP  (cytosol)
   Genes: 1163722.3.1037_14.peg
   Rhea 11599; KEGG R00965; MetaNetX MNXR102190

7. Uridine Kinase (ATP:Uridine) (URIK1), EC 2.7.1.213, 2.7.1.48
   ATP + Uridine → ADP + H+ + UMP  (cytosol)
   Genes: UWI_RS0103210 or (WP_000537087.1 or UWI_RS0109615 or WP_001080539.1 or WP_000107741.1 or UWI_RS0109860)
   KEGG R00964; MetaNetX MNXR105162

8. cytidine kinase (dCTP:Cytidine) (URIK10), EC 2.7.1.48
   Cytidine + dCTP → CMP + dCDP + H+  (cytosol)
   Genes: UWI_RS0103210
   MetaNetX MNXR73903

9. cytidine kinase (dUTP:Cytidine) (URIK11), EC 2.7.1.48
   Cytidine + dUTP → CMP + dUDP + H+  (cytosol)
   Genes: UWI_RS0103210
   MetaNetX MNXR73904

10. cytidine kinase (dATP:Cytidine) (URIK12), EC 2.7.1.48
   Cytidine + dATP → CMP + dADP + H+  (cytosol)
   Genes: UWI_RS0103210
   MetaNetX MNXR59265

11. cytidine kinase (dGTP:Cytidine) (URIK13), EC 2.7.1.48
   Cytidine + dGTP → CMP + dGDP + H+  (cytosol)
   Genes: UWI_RS0103210
   MetaNetX MNXR73843

12. cytidine kinase (dTTP:Cytidine) (URIK14), EC 2.7.1.48
   Cytidine + dTTP → CMP + dTDP + H+  (cytosol)
   Genes: UWI_RS0103210
   MetaNetX MNXR73844

13. uridine kinase (GTP:Uridine) (URIK2), EC 2.7.1.48
   GTP + Uridine → GDP + H+ + UMP  (cytosol)
   Genes: UWI_RS0103210 or (WP_000537087.1 or UWI_RS0109615 or UWI_RS0109860 or WP_001080539.1 or WP_000107741.1)
   KEGG R00968; MetaNetX MNXR105163

14. uridine kinase (ITP:Uridine) (URIK3), EC 2.7.1.48
   ITP(3-) + Uridine → H+ + IDP(3-) + UMP  (cytosol)
   Genes: UWI_RS0103210 or (WP_000537087.1 or UWI_RS0109615 or WP_000107741.1 or WP_001080539.1 or UWI_RS0109860)
   KEGG R00970; MetaNetX MNXR105164

15. uridine kinase (UTP:Uridine) (URIK4), EC 2.7.1.48
   Uridine + UTP → H+ + UDP + UMP  (cytosol)
   Genes: UWI_RS0103210
   MetaNetX MNXR73712

16. uridine kinase (dCTP:Uridine) (URIK5), EC 2.7.1.48
   dCTP + Uridine → dCDP + H+ + UMP  (cytosol)
   Genes: UWI_RS0103210
   MetaNetX MNXR73895

17. uridine kinase (dUTP:Uridine) (URIK6), EC 2.7.1.48
   dUTP + Uridine → dUDP + H+ + UMP  (cytosol)
   Genes: UWI_RS0103210
   MetaNetX MNXR73896

18. uridine kinase (dATP:Uridine) (URIK7), EC 2.7.1.48
   dATP + Uridine → dADP + H+ + UMP  (cytosol)
   Genes: UWI_RS0103210
   MetaNetX MNXR59266

19. uridine kinase (dGTP:Uridine) (URIK8), EC 2.7.1.48
   dGTP + Uridine → dGDP + H+ + UMP  (cytosol)
   Genes: UWI_RS0103210
   MetaNetX MNXR73814

20. uridine kinase (dTTP:Uridine) (URIK9), EC 2.7.1.48
   dTTP + Uridine → dTDP + H+ + UMP  (cytosol)
   Genes: UWI_RS0103210
   MetaNetX MNXR73845

21. yUMP synthetase (YUMPS), EC 4.2.1.70
   alpha-D-Ribose 5-phosphate + uracil ⇌ H2O + Pseudouridine 5-phosphate  (cytosol)
   Genes: (UWI_RS0106140 and (UWI_RS0102320 or UWI_RS0125515 or UWI_RS0100325)) or (unknown gene and (UWI_RS0116835 or WP_000440555.1) and UWI_RS0101450 and unknown gene and UWI_RS0105710 and unknown gene)
   MetaNetX MNXR70083

Genes: 1163722.3.1031_5.peg, 1163722.3.1033_4.peg, 1163722.3.1034_1.peg, 1163722.3.4246_19.peg, 1163722.3.1032_6.peg, 1163722.3.4981_6.peg, 1163722.3.1037_14.peg, 1163722.3.1038_13.peg, 1163722.3.5086_13.peg, UWI_RS0103210, WP_000537087.1, UWI_RS0109615, WP_001080539.1, WP_000107741.1, UWI_RS0109860, UWI_RS0106140, UWI_RS0102320, UWI_RS0125515, UWI_RS0100325, UWI_RS0116835, WP_000440555.1, UWI_RS0101450, UWI_RS0105710